Bquint_GEM (Emigarsan/Bartonella_analysis): Glycine, serine and threonine metabolism
Organism: Bartonella quintana str. Toulouse
4 reactions and 5 genes.
The model file names no subsystems; reactions are grouped by the subsystem or pathway that their identifiers have in BiGG, VMH, KEGG or MetaCyc, so a group may be only a fragment of its pathway.

- ATP + L-Aspartate ⇌ ADP + 4-Phospho-L-aspartate in the cytosol_0. ATP:L-aspartate 4-phosphotransferase (EC 2.7.2.4), encoded by 283165.10.peg.377 or 283165.10.peg.78. Rhea 23779; KEGG R00480; MetaNetX MNXR96085.
- NADPH + H+ + 4-Phospho-L-aspartate → NADP + Phosphate + L-Aspartate4-semialdehyde in the cytosol_0. L-Aspartate-4-semialdehyde:NADP+ oxidoreductase (phosphorylating) (EC 1.2.1.11), encoded by 283165.10.peg.1189. Rhea 24287; KEGG R02291; MetaNetX MNXR96039.
- H2O + Glycine + 5-10-Methylenetetrahydrofolate ⇌ L-Serine + Tetrahydrofolate in the cytosol_0. 5,10-Methylenetetrahydrofolate:glycine hydroxymethyltransferase (EC 2.1.2.1), encoded by 283165.10.peg.661. Rhea 15484; KEGG R00945; MetaNetX MNXR141852, MNXR139018.
- L-Serine → NH3 + Pyruvate in the cytosol_0. L-serine ammonia-lyase (EC 4.2.1.13, 4.3.1.17, 4.3.1.19), encoded by 283165.10.peg.841 and 283165.10.peg.841. Rhea 19170, 19172; KEGG R00220; MetaNetX MNXR104339.

Genes: 283165.10.peg.841, 283165.10.peg.377, 283165.10.peg.78, 283165.10.peg.661, 283165.10.peg.1189